C_difficile_630 (cumbof/muODE): toluene degradation to benzoate
Organism: an organism or community that the file does not name
8 reactions and 6 genes.

1. 4-hydroxybenzaldehyde:NAD+ oxidoreductase, EC 1.2.1.28
   H2O + NAD + p-Hydroxybenzaldehyde <-> 2 H+ + NADH + 4-Hydroxybenzoate  (cytosol)
   Genes: NC_009089_1_2292 or NC_009089_1_594
   KEGG R01293; MetaNetX MNXR105209

2. Benzaldehyde:NAD+ oxidoreductase, EC 1.2.1.28
   H2O + NAD + Benzaldehyde <-> 2 H+ + NADH + Benzoate  (cytosol)
   Genes: NC_009089_1_2292 or NC_009089_1_594
   KEGG R01419, R01486; MetaNetX MNXR96365

3. Phenylethylalcohol:NAD+ oxidoreductase, EC 1.1.1.1
   NAD + 2-phenylethanol <-> H+ + NADH + alpha-Tolualdehyde  (cytosol)
   Genes: NC_009089_1_1974 or NC_009089_1_3079 or NC_009089_1_3119 or NC_009089_1_347
   KEGG R02611; MetaNetX MNXR95722

4. 4-Hydroxyphenylethanol:NAD+ oxidoreductase, EC 1.1.1.1
   NAD + Tyrosol <-> H+ + NADH + 4-Hydroxyphenylacetaldehyde  (cytosol)
   Genes: NC_009089_1_1974 or NC_009089_1_3079 or NC_009089_1_3119 or NC_009089_1_347
   KEGG R04304; MetaNetX MNXR108795

5. p-Methylbenzaldehyde:NADP+ oxidoreductase, EC 1.2.1.28
   H2O + NADP + p-Tolualdehyde <-> 2 H+ + NADPH + Toluate  (cytosol)
   Genes: NC_009089_1_2292
   KEGG R05289; MetaNetX MNXR109459

6. rxn03934, EC 1.2.1.28
   H2O + NADP + o-Tolualdehyde <-> 2 H+ + NADPH + o-Toluate  (cytosol)
   Genes: NC_009089_1_2292
   KEGG R05663; MetaNetX MNXR109745

7. rxn03935, EC 1.2.1.28
   H2O + NADP + m-Tolualdehyde <-> 2 H+ + NADPH + m-toluate  (cytosol)
   Genes: NC_009089_1_2292
   KEGG R05664; MetaNetX MNXR109746

8. 3-hydroxybenzaldehyde:NAD+ oxidoreductase, EC 1.2.1.28
   H2O + NAD + 3-Hydroxybenzaldehyde <-> 2 H+ + NADH + 3-Hydroxybenzoate  (cytosol)
   Genes: NC_009089_1_2292 or NC_009089_1_594
   KEGG R07667; MetaNetX MNXR111262

Genes: NC_009089_1_2292, NC_009089_1_594, NC_009089_1_1974, NC_009089_1_3079, NC_009089_1_3119, NC_009089_1_347